483.52 (emmamglass/Bacterial_Pathogens_GENRE_Database): Selenocompound metabolism
Organism: Neisseria cinerea
6 reactions and 17 genes.
The model file names no subsystems; reactions are grouped by the subsystem or pathway that their identifiers have in BiGG, VMH, KEGG or MetaCyc, so a group may be only a fragment of its pathway.
The model names genes by KEGG entries, such as ncz:NCTC10294_00627. These are probably homologs, not this organism's own genes.

1. Hydrogen selenide:NADP+ oxidoreductase, EC 1.8.1.-, 1.8.1.9
   Selenite + 3 NADPH + 4 H+ <=> Selenide + 3 H2O + 3 NADP  (cytosol)
   Genes: ncz:NCTC10294_00627 or mauu:NCTC10437_03774 or ipo:Ilyop_2474 or git:C6V83_10585 or hdl:HALDL1_09755 or sali:L593_11230

2. methaneselenol:NADP+ oxidoreductase, EC 1.8.1.9
   Methylselenic acid + 2 NADPH + 3 H+ <=> Methaneselenol + 2 H2O + 2 NADP  (cytosol)
   Genes: ncz:NCTC10294_00627 or mauu:NCTC10437_03774 or ipo:Ilyop_2474 or git:C6V83_10585 or hdl:HALDL1_09755 or sali:L593_11230

3. ATP:selenate adenylyltransferase, EC 2.7.7.4
   Selenate + ATP <=> Adenylylselenate + PPi  (cytosol)
   Genes: sen:SACE_1473 or taz:TREAZ_1731 or mee:DA075_27050 or kna:B0W47_02390 or brk:CWS35_01960 or sno:Snov_3279 or pmob:HG718_01310

4. Selenocystathionine L-homocysteine-lyase (deaminating), EC 4.4.1.8
   Selenocystathionine + H2O <=> NH3 + Pyruvate + Selenohomocysteine  (cytosol)
   Genes: ncz:NCTC10294_00448

5. 5-methyltetrahydropteroyltri-L-glutamate:L-selenohomocysteine Se-methyltransferase, EC 2.1.1.13, 2.1.1.14
   5-Methyltetrahydropteroyltri-L-glutamate + Selenohomocysteine <=> Tetrahydropteroyltri-L-glutamate + Selenomethionine  (cytosol)
   Genes: daa:AKL17_2636 or ncz:NCTC10294_00869

6. Selenomethionine:tRNAMet ligase (AMP-forming), EC 6.1.1.10
   ATP + 2 H+ + Selenomethionine + tRNA(Met) <=> Selenomethionyl-tRNA(Met) + PPi + AMP  (cytosol)
   Genes: nmx:NMA510612_0298